Cardiolipin Biosynthesis CL(i-12:0/i-17:0/18:2(9Z,11Z)/21:0) (PW549264)

Organism: Mus musculus
Category: Metabolic
Propagated by homology from PW473110

Description
Cardiolipin (CL) is an important component of the inner mitochondrial membrane where it constitutes about 20% of the total lipid composition. It is essential for the optimal function of numerous enzymes that are involved in mitochondrial energy metabolism (Wikipedia). Cardiolipin biosynthesis occurs mainly in the mitochondria, but there also exists an alternative synthesis route for CDP-diacylglycerol that takes place in the endoplasmic reticulum. This second route may supplement this pathway. All membrane-localized enzymes are coloured dark green in the image. First, dihydroxyacetone phosphate (or glycerone phosphate) from glycolysis is used by the cytosolic enzyme glycerol-3-phosphate dehydrogenase [NAD(+)] to synthesize sn-glycerol 3-phosphate. Second, the mitochondrial outer membrane enzyme glycerol-3-phosphate acyltransferase esterifies an acyl-group to the sn-1 position of sn-glycerol 3-phosphate to form 1-acyl-sn-glycerol 3-phosphate (lysophosphatidic acid or LPA). Third, the enzyme 1-acyl-sn-glycerol-3-phosphate acyltransferase converts LPA into phosphatidic acid (PA or 1,2-diacyl-sn-glycerol 3-phosphate) by esterifying an acyl-group to the sn-2 position of the glycerol backbone. PA is then transferred to the inner mitochondrial membrane to continue cardiolipin synthesis. Fourth, magnesium-dependent phosphatidate cytidylyltransferase catalyzes the conversion of PA into CDP-diacylglycerol. Fifth, CDP-diacylglycerol--glycerol-3-phosphate 3-phosphatidyltransferase synthesizes phosphatidylglycerophosphate (PGP). Sixth, phosphatidylglycerophosphatase and protein-tyrosine phosphatase dephosphorylates PGP to form phosphatidylglycerol (PG). Last, cardiolipin synthase catalyzes the synthesis of cardiolipin by transferring a phosphatidyl group from a second CDP-diacylglycerol to PG. It requires a divalent metal cation cofactor.

Proteins
Glycerol-3-phosphate dehydrogenase [NAD(+)], cytoplasmic (Gpd1, P13707); Glycerol-3-phosphate dehydrogenase [NAD(+)], cytoplasmic (Gpd1, Q5DTS5); 1-Acyl-sn-glycerol-3-phosphate acyltransferase epsilon (Agpat5, Q9D1E8); 1-acyl-sn-glycerol-3-phosphate acyltransferase epsilon (Agpat5, Q8CGN6); Phosphatidate cytidylyltransferase 2 (Cds2, Q99L43); Phosphatidate cytidylyltransferase 2 (Cds2, Q6NSU1); CDP-diacylglycerol--glycerol-3-phosphate 3-phosphatidyltransferase, mitochondrial (Pgs1, Q8BHF7); CDP-diacylglycerol--glycerol-3-phosphate 3-phosphatidyltransferase, mitochondrial (Pgs1, Q8R4R7); Phosphatidylglycerophosphatase and protein-tyrosine phosphatase 1 (Ptpmt1, Q66GT5); Phosphatidylglycerophosphatase and protein-tyrosine phosphatase 1 (Ptpmt1, Q9D622); Glycerol-3-phosphate acyltransferase; Cardiolipin synthase

Genes in the diagram
Gpam, Crls1

Metabolites
CDP-DG(i-12:0/i-17:0); Coenzyme A; Cytidine monophosphate; Cytidine triphosphate; Dihydroxyacetone phosphate; Glycerol 3-phosphate; Hydrogen Ion; Isododecanoyl-CoA; Isoheptadecanoyl-CoA; LysoPA(i-12:0/0:0); NAD; NADH; PA(i-12:0/i-17:0); PG(16:0/16:0); PGP(i-12:0/i-17:0); Phosphate; Pyrophosphate; Water

Reactions among these elements
1. Dihydroxyacetone phosphate + NADH => Glycerol 3-phosphate + NAD; catalyst: Glycerol-3-phosphate dehydrogenase [NAD(+)], cytoplasmic (Gpd1)
2. Isododecanoyl-CoA + Glycerol 3-phosphate => Coenzyme A + LysoPA(i-12:0/0:0); catalyst: Glycerol-3-phosphate acyltransferase
3. LysoPA(i-12:0/0:0) + Isoheptadecanoyl-CoA => PA(i-12:0/i-17:0) + Coenzyme A; catalyst: 1-Acyl-sn-glycerol-3-phosphate acyltransferase epsilon
4. Cytidine triphosphate + PA(i-12:0/i-17:0) => Pyrophosphate + CDP-DG(i-12:0/i-17:0); catalyst: Phosphatidate cytidylyltransferase 2
5. CDP-DG(i-12:0/i-17:0) + Glycerol 3-phosphate => PGP(i-12:0/i-17:0) + Cytidine monophosphate; catalyst: CDP-diacylglycerol--glycerol-3-phosphate 3-phosphatidyltransferase, mitochondrial